Phenylalanine metabolism in Staphylococcus aureus M0602
Subsystem of AGORA2 Staphylococcus aureus M0602, a genome-scale metabolic model of Staphylococcus aureus M0602, version 2.01. It holds 11 reactions and 11 genes.

reaction | equation | compartment | EC | gene rule | PMID
DDPA: 3-deoxy-D-arabino-heptulosonate 7-phosphate synthetase | D-Erythrose 4-phosphate + H2O + Phosphoenolpyruvate -> 2-Dehydro-3-deoxy-D-arabino-heptonate 7-phosphate + phosphate | cytosol | 4.1.2.15 | unknown gene and U31_RS10600 and unknown gene | -
DHQS: 3-dehydroquinate synthase | 2-Dehydro-3-deoxy-D-arabino-heptonate 7-phosphate -> 3-Dehydroquinate + phosphate | cytosol | 4.2.3.4 | U31_RS08985 | -
DHQTi: 3-dehydroquinate dehydratase, irreversible | 3-Dehydroquinate -> 3-Dehydroshikimate + H2O | cytosol | 4.2.1.10 | U31_RS05650 | -
SHK3Dr: shikimate dehydrogenase | 3-Dehydroshikimate + H+ + NADPH <-> NADP+ + Shikimate | cytosol | 1.1.1.25 | U31_RS09920 | -
SHKK: shikimate kinase | ATP + Shikimate -> ADP + H+ + Shikimate 5-phosphate | cytosol | 2.7.1.71 | 1158689.3.1123_1.peg | -
PSCVT: 3-phosphoshikimate 1-carboxyvinyltransferase | Phosphoenolpyruvate + Shikimate 5-phosphate <-> 5-O-(1-Carboxyvinyl)-3-phosphoshikimate + phosphate | cytosol | 2.5.1.19 | 1158689.3.987_6.peg | -
CHORS: chorismate synthase | 5-O-(1-Carboxyvinyl)-3-phosphoshikimate -> chorismate + phosphate | cytosol | 4.2.3.5 | 1158689.3.989.peg | -
CHORM: chorismate mutase | chorismate -> Prephenate | cytosol | 5.4.99.5 | 1158689.3.1318_10.peg | -
LARGNAT: L-arogenate:2-oxoglutarate aminotransferase | L-Arogenate + Oxaloacetate <-> L-aspartate + Prephenate | cytosol | 2.6.1.57 | 1158689.3.1514_21.peg or 1158689.3.232_17.peg | -
PPNDH: prephenate dehydratase | H+ + Prephenate -> CO2 + H2O + keto-phenylpyruvate | cytosol | 4.2.1.51 | 1158689.3.1493_13.peg | -
PHETA1: Phenylalanine Transaminase | 2-Oxoglutarate + L-phenylalanine <-> L-glutamate + keto-phenylpyruvate | cytosol | 2.6.1.1, 2.6.1.42, 2.6.1.5, 2.6.1.57, 2.6.1.58, 2.6.1.9 | 1158689.3.1514_21.peg or 1158689.3.232_17.peg | -

Genes: 1158689.3.1318_10.peg, 1158689.3.989.peg, U31_RS10600, U31_RS08985, U31_RS05650, 1158689.3.1514_21.peg, 1158689.3.232_17.peg, 1158689.3.1493_13.peg, 1158689.3.987_6.peg, U31_RS09920, 1158689.3.1123_1.peg